One subsystem of V_parvula (behzadk/ParaGEM), a genome-scale metabolic model of an organism or community that the file does not name: 65 reactions and 73 genes.
The model file names no subsystems; reactions are grouped by the subsystem or pathway that their identifiers have in BiGG, VMH, KEGG or MetaCyc, so a group may be only a fragment of its pathway.

- H+ [extracellular space] + 2-Phosphoglycolate [extracellular space] ⇌ 2-Phosphoglycolate [cytosol] + H+ [cytosol]. 2 Phosphoglycolate transport inout via proton symport, no gene assigned.
- L Arabinitol [extracellular space] ⇌ L Arabinitol [cytosol]. L arabinitol transport via passive diffusion, no gene assigned.
- 4-Aminobenzoate [extracellular space] ⇌ 4-Aminobenzoate [cytosol]. 4 aminobenzoate extracellular to cytosol, no gene assigned.
- AMP [extracellular space] + H+ [extracellular space] ⇌ AMP [cytosol] + H+ [cytosol]. AMP transport inout via proton symport, no gene assigned.
- L-Asparagine [extracellular space] + H+ [extracellular space] ⇌ L-Asparagine [cytosol] + H+ [cytosol]. L asparagine reversible transport via proton symport, encoded by ACZ23923_1.
- L-Aspartate [extracellular space] + H+ [extracellular space] ⇌ L-Aspartate [cytosol] + H+ [cytosol]. L aspartate reversible transport via proton symport, encoded by ACZ23923_1.
- ATP [cytosol] + Cadmium [cytosol] + H2O [cytosol] → ADP [cytosol] + H+ [cytosol] + Phosphate [cytosol] + Cadmium [extracellular space]. Cadmium transport out via ABC system (EC 3.6.3.46), encoded by ACZ23938_1 or ACZ25352_1.
- ATP [cytosol] + H2O [cytosol] + Co2+ [extracellular space] → ADP [cytosol] + Co2+ [cytosol] + H+ [cytosol] + Phosphate [cytosol]. Cobalt transport via ABC system, encoded by ACZ25139_1 and ACZ25140_1 and ACZ25141_1.
- Cytosine [extracellular space] + H+ [extracellular space] → Cytosine [cytosol] + H+ [cytosol]. Cytosine transport in via proton symport, encoded by ACZ23996_1 or ACZ25473_1.
- D-Alanine [extracellular space] + H+ [extracellular space] ⇌ D-Alanine [cytosol] + H+ [cytosol]. D-alanine transport via proton symport, encoded by ACZ25225_1 or ACZ25303_1.
- Dodecanoate (n-C12:0) [periplasm] + H+ [periplasm] → Dodecanoate (n-C12:0) [cytosol] + H+ [cytosol]. Dodecanoate transport via proton symport, no gene assigned.
- ATP [cytosol] + H2O [cytosol] + Cys-Gly [extracellular space] → ADP [cytosol] + Cys-Gly [cytosol] + H+ [cytosol] + Phosphate [cytosol]. Dipeptide transport via ABC system  cgly, encoded by ACZ24167_1 and ACZ24168_1 and ACZ24169_1 and ACZ24172_1.
- H+ [extracellular space] + D-Serine [extracellular space] ⇌ H+ [cytosol] + D-Serine [cytosol]. D-serine transport via proton symport, encoded by ACZ25303_1.
- ATP [cytosol] + H2O [cytosol] + Fe2+ [extracellular space] → ADP [cytosol] + Fe2+ [cytosol] + H+ [cytosol] + Phosphate [cytosol]. Iron (II) transport via ABC system, encoded by ACZ24315_1.
- ATP [cytosol] + H2O [cytosol] + Fe3+ [extracellular space] → ADP [cytosol] + Fe3+ [cytosol] + H+ [cytosol] + Phosphate [cytosol]. Iron (III) transport via ABC system (EC 3.6.3.30), encoded by (ACZ23753_1 and ACZ23757_1 and ACZ23762_1) or (ACZ23753_1 and ACZ23757_1 and ACZ24012_1) or (ACZ23753_1 and ACZ23762_1 and ACZ24011_1) or (ACZ23753_1 and ACZ23762_1 and ACZ25027_1) or (ACZ23753_1 and ACZ24011_1 and ACZ24012_1) or (ACZ23753_1 and ACZ24012_1 and ACZ25027_1) or (ACZ23757_1 and ACZ23762_1 and ACZ24010_1) or (ACZ23757_1 and ACZ24010_1 and ACZ24012_1) or (ACZ23762_1 and ACZ24010_1 and ACZ24011_1) or (ACZ23762_1 and ACZ24010_1 and ACZ25027_1) or (ACZ24010_1 and ACZ24011_1 and ACZ24012_1) or (ACZ24010_1 and ACZ24012_1 and ACZ25027_1).
- H+ [extracellular space] + Folate [extracellular space] ⇌ H+ [cytosol] + Folate [cytosol]. Folate transport via proton simport, no gene assigned.
- Phosphoenolpyruvate [cytosol] + D-Fructose [extracellular space] → D-Fructose 1-phosphate [cytosol] + Pyruvate [cytosol]. D-fructose transport via PEP:Pyr PTS, encoded by ACZ25254_1 or (ACZ25249_1 and ACZ25250_1 and ACZ25254_1).
- Fumarate [extracellular space] + H+ [extracellular space] ⇌ Fumarate [cytosol] + H+ [cytosol]. Fumarate reversible transport via symport, encoded by ACZ24431_1.
- Phosphoenolpyruvate [cytosol] + Galactitol [extracellular space] → Galactitol 1-phosphate [cytosol] + Pyruvate [cytosol]. Galactitol transport via PEP:Pyr PTS, no gene assigned.
- ATP [cytosol] + H2O [cytosol] + L-Glutamine [extracellular space] → ADP [cytosol] + L-Glutamine [cytosol] + H+ [cytosol] + Phosphate [cytosol]. L-glutamine transport via ABC system (EC 3.6.3.21), encoded by ACZ24042_1 and ACZ24477_1 and ACZ24478_1.
- ATP [cytosol] + H2O [cytosol] + L-Glutamate [extracellular space] → ADP [cytosol] + L-Glutamate [cytosol] + H+ [cytosol] + Phosphate [cytosol]. L-glutamate transport via ABC system (EC 3.6.3.21), encoded by ACZ23987_1 and ACZ24478_1.
- L-Glutamate [extracellular space] + H+ [extracellular space] ⇌ L-Glutamate [cytosol] + H+ [cytosol]. L glutamate transport via proton symport  reversible, encoded by ACZ24310_1.
- L-Glutamate [extracellular space] + Sodium [extracellular space] → L-Glutamate [cytosol] + Sodium [cytosol]. Na+/glutamate symport, encoded by ACZ25325_1.
- Glycerol 3-phosphate [extracellular space] + H+ [extracellular space] → Glycerol 3-phosphate [cytosol] + H+ [cytosol]. Glycerol 3 phosphate transport in via proton symport, encoded by ACZ25456_1.
- Glycine betaine [extracellular space] + H+ [extracellular space] ⇌ Glycine betaine [cytosol] + H+ [cytosol]. Glycine betaine transport via proton symport, reversible, encoded by ACZ25177_1.
- H+ [periplasm] + Hexadecanoate (n-C16:0) [periplasm] → H+ [cytosol] + Hexadecanoate (n-C16:0) [cytosol]. Hexadecanoate transport via proton symport, encoded by ACZ24776_1.
- ATP [cytosol] + H2O [cytosol] + Protoheme [extracellular space] → ADP [cytosol] + H+ [cytosol] + Protoheme [cytosol] + Phosphate [cytosol]. Heme transport via ABC system (EC 3.6.3.41), no gene assigned.
- H+ [extracellular space] + 4-Hydroxyphenylacetate [extracellular space] ⇌ H+ [cytosol] + 4-Hydroxyphenylacetate [cytosol]. Ydroxyphenylacetate transport in via proton symporter, encoded by ACZ25072_1.
- H+ [extracellular space] + L-Isoleucine [extracellular space] ⇌ H+ [cytosol] + L-Isoleucine [cytosol]. L isoleucine reversible transport via proton symport, encoded by ACZ25269_1 or (ACZ25319_1 and ACZ25320_1).
- H+ [extracellular space] + L-Leucine [extracellular space] ⇌ H+ [cytosol] + L-Leucine [cytosol]. L leucine reversible transport via proton symport, encoded by ACZ25269_1 or (ACZ25319_1 and ACZ25320_1).
- L-Lactate [cytosol] + Sodium [cytosol] + 2 H+ [extracellular space] + L-Malate [extracellular space] → 2 H+ [cytosol] + L-Malate [cytosol] + L-Lactate [extracellular space] + Sodium [extracellular space]. Malate HNa lactate antiporter, encoded by ACZ25252_1.
- H+ [extracellular space] + L-Malate [extracellular space] ⇌ H+ [cytosol] + L-Malate [cytosol]. L malate reversible transport via proton symport, encoded by ACZ23923_1 or ACZ24431_1.
- L-Malate [extracellular space] + Sodium [extracellular space] → L-Malate [periplasm] + Sodium [periplasm]. Na+/malate symporter, encoded by ACZ25080_1.
- ATP [cytosol] + H2O [cytosol] + L-Methionine [extracellular space] → ADP [cytosol] + H+ [cytosol] + L-Methionine [cytosol] + Phosphate [cytosol]. L-methionine transport via ABC system, encoded by (ACZ23944_1 and ACZ24094_1 and ACZ24106_1) or (ACZ24094_1 and ACZ24106_1 and ACZ24107_1).
- ATP [cytosol] + H2O [cytosol] + L methionine R oxide [extracellular space] → ADP [cytosol] + H+ [cytosol] + Phosphate [cytosol] + L methionine R oxide [cytosol]. L methionine R oxide transport via ABC system, encoded by ACZ23944_1 and ACZ24094_1 and ACZ24106_1.
- ATP [cytosol] + H2O [cytosol] + Magnesium [extracellular space] → ADP [cytosol] + H+ [cytosol] + Magnesium [cytosol] + Phosphate [cytosol]. Magnesium transport via ABC system (EC 3.6.3.2), encoded by ACZ25351_1.
- ATP [cytosol] + H2O [cytosol] + Mn2+ [extracellular space] → ADP [cytosol] + H+ [cytosol] + Mn2+ [cytosol] + Phosphate [cytosol]. Manganese transport via ABC system (EC 3.6.3.35), encoded by ACZ23886_1 and ACZ23887_1 and ACZ23888_1 and ACZ23889_1.
- H+ [extracellular space] + Mn2+ [extracellular space] → H+ [cytosol] + Mn2+ [cytosol]. Manganese transport in via proton symport, encoded by ACZ23833_1.
- ATP [cytosol] + H2O [cytosol] + Molybdate [extracellular space] → ADP [cytosol] + H+ [cytosol] + Molybdate [cytosol] + Phosphate [cytosol]. Molybdate transport via ABC system (EC 3.6.3.29), encoded by ACZ23993_1 and ACZ23994_1 and ACZ23995_1.
- Sodium [cytosol] + 2 H+ [extracellular space] → 2 H+ [cytosol] + Sodium [extracellular space]. Sodium proton antiporter (H:NA is 2), encoded by ACZ24287_1.
- H+ [periplasm] + Octadecanoate (n-C18:0) [periplasm] → H+ [cytosol] + Octadecanoate (n-C18:0) [cytosol]. Octadecanoate transport via proton symport, no gene assigned.
- H+ [periplasm] + Octadecenoate (n-C18:1) [periplasm] → H+ [cytosol] + Octadecenoate (n-C18:1) [cytosol]. Octadecenoate transport via proton symport, no gene assigned.
- H+ [extracellular space] + O-Phospho-L-serine [extracellular space] ⇌ H+ [cytosol] + O-Phospho-L-serine [cytosol]. O Phospho L serine transport in via proton symport, no gene assigned.
- H+ [extracellular space] + Raffinose [extracellular space] → H+ [cytosol] + Raffinose [cytosol]. Raffinose transport in via proton symport, no gene assigned.
- N Ribosylnicotinamide C11H15N2O5 [extracellular space] → N Ribosylnicotinamide C11H15N2O5 [periplasm]. Nicotinamide riboside transport into periplasm, no gene assigned.
- N Ribosylnicotinamide C11H15N2O5 [periplasm] → N Ribosylnicotinamide C11H15N2O5 [cytosol]. Nicotinamide riboside transport, no gene assigned.
- H+ [extracellular space] + L-Serine [extracellular space] ⇌ H+ [cytosol] + L-Serine [cytosol]. L serine reversible transport via proton symport, encoded by ACZ25303_1.
- H+ [extracellular space] + Sulfate [extracellular space] → H+ [cytosol] + Sulfate [cytosol]. Sulfate transport in via proton symport, encoded by ACZ24112_1 or ACZ24525_1.
- Sulfur [extracellular space] ⇌ Sulfur [cytosol]. Sulfur diffusion, spontaneous (no gene).
- H+ [cytosol] + Succinate [cytosol] → H+ [extracellular space] + Succinate [extracellular space]. Succinate efflux via proton symport, encoded by ACZ23843_1.
- Succinate [cytosol] + L-tartrate [extracellular space] ⇌ L-tartrate [cytosol] + Succinate [extracellular space]. Tartrate/succinate antiporter, encoded by ACZ23947_1.
- Phosphoenolpyruvate [cytosol] + Sucrose [extracellular space] → Pyruvate [cytosol] + Sucrose 6-phosphate [cytosol]. Sucrose transport via PEP:Pyr PTS, no gene assigned.
- H+ [periplasm] + Tetradecanoate (n-C14:0) [periplasm] → H+ [cytosol] + Tetradecanoate (n-C14:0) [cytosol]. Tetradecanoate transport via proton symport, no gene assigned.
- H+ [extracellular space] + L-Tyrosine [extracellular space] ⇌ H+ [cytosol] + L-Tyrosine [cytosol]. L tyrosine reversible transport via proton symport, no gene assigned.
- H+ [extracellular space] + Uracil [extracellular space] → H+ [cytosol] + Uracil [cytosol]. Uracil transport in via proton symport, encoded by ACZ24032_1.
- H+ [extracellular space] + Urate [extracellular space] ⇌ H+ [cytosol] + Urate [cytosol]. Urate permease, encoded by ACZ24967_1.
- H+ [extracellular space] + L-Valine [extracellular space] ⇌ H+ [cytosol] + L-Valine [cytosol]. L valine reversible transport via proton symport, encoded by ACZ25269_1 or (ACZ25319_1 and ACZ25320_1).
- H+ [extracellular space] + Xanthine [extracellular space] → H+ [cytosol] + Xanthine [cytosol]. Xanthine transport in via proton symport, encoded by ACZ24944_1 or ACZ24967_1.
- ATP [cytosol] + H2O [cytosol] + Zinc [extracellular space] → ADP [cytosol] + H+ [cytosol] + Phosphate [cytosol] + Zinc [cytosol]. Zinc transport via ABC system (EC 3.6.3.5), encoded by ACZ23925_1 and ACZ23926_1 and ACZ23927_1.
- ATP [cytosol] + H2O [cytosol] + Cu2+ [extracellular space] → ADP [cytosol] + Cu2+ [cytosol] + H+ [cytosol] + Phosphate [cytosol]. Copper transport via ABC system (EC 3.6.3.4), encoded by ACZ24318_1.
- ATP [cytosol] + Cu2+ [cytosol] + H2O [cytosol] → ADP [cytosol] + H+ [cytosol] + Phosphate [cytosol] + Cu2+ [extracellular space]. Copper export via ATPase (EC 3.6.3.4), encoded by ACZ24255_1 or ACZ24318_1.
- H+ [extracellular space] + Nitrite [extracellular space] ⇌ H+ [cytosol] + Nitrite [cytosol]. Nitrite transport in via proton symport, reversible, encoded by ACZ23907_1.
- Nitrite [cytosol] + Nitrate [extracellular space] → Nitrate [cytosol] + Nitrite [extracellular space]. Nitrate transport in via nitrite antiport, encoded by ACZ23907_1 or ACZ24100_1.
- ATP [cytosol] + H2O [cytosol] + D-Ribose [extracellular space] → ADP [cytosol] + H+ [cytosol] + Phosphate [cytosol] + D-Ribose [cytosol]. D-ribose transport via ABC system (EC 3.6.3.17), encoded by ACZ23794_1 and ACZ23795_1 and ACZ23796_1 and ACZ23797_1.
- ATP [cytosol] + H2O [cytosol] + D-Ribose [cytosol] → ADP [cytosol] + H+ [cytosol] + Phosphate [cytosol] + D-Ribose [extracellular space]. D ribose transport out via ABC system, encoded by ACZ23794_1 and ACZ23795_1 and ACZ23796_1 and ACZ23797_1.

Subsystem: Transport